43142 (SBRG/Pseudomonas_putida_GEMs): Iron uptake and metabolism
Organism: an organism or community that the file does not name
34 reactions and 22 genes.
The model file names no subsystems; reactions are grouped by the subsystem or pathway that their identifiers have in BiGG, VMH, KEGG or MetaCyc, so a group may be only a fragment of its pathway.

1. L Aspartate 3 hydroxylase
   2-Oxoglutarate + L-Aspartate + O2 => Erythro 3 HydroxyL aspartate + CO2 + Succinate  (cytosol)
   Genes: PP_4222

2. ferribactin synthase P putida specific
   L-2,4-Diaminobutanoate + Erythro 3 HydroxyL aspartate + L-Aspartate + Glycine + N5 hydroxyL ornithine + Ornithine + L-Serine => Ferribactin Pputida KT2440 specific + 6 H2O  (cytosol)
   Genes: PP_4219 and PP_4243 and PP_4221 and PP_4220

3. carboxymycobactin transport via ABC system periplasm
   ATP [cytosol] + Iron(III) chelated carboxymycobactin T (R=8 carbon, final carbon is carboxyl group) [compartment p] + H2O [cytosol] => ADP [cytosol] + Iron(III) chelated carboxymycobactin T (R=8 carbon, final carbon is carboxyl group) [cytosol] + H+ [cytosol] + Phosphate [cytosol]
   Genes: PP_2417 and PP_2416 and PP_2418

4. carboxymycobactin reductase fadh
   FADH2 + 2 Iron(III) chelated carboxymycobactin T (R=8 carbon, final carbon is carboxyl group) => 2 Carboxymycobactin T (R=8 carbon, final carbon is carboxyl group) + FAD + 2 Fe2+ + 2 H+  (cytosol)

5. carboxymycobactin secretion to periplasm
   Carboxymycobactin T (R=8 carbon, final carbon is carboxyl group) [cytosol] + H+ [compartment p] => Carboxymycobactin T (R=8 carbon, final carbon is carboxyl group) [compartment p] + H+ [cytosol]

6. carboxymycobactin secretion to extracellular
   Carboxymycobactin T (R=8 carbon, final carbon is carboxyl group) [compartment p] + H+ [compartment p] => Carboxymycobactin T (R=8 carbon, final carbon is carboxyl group) [extracellular space] + H+ [cytosol]

7. carboxymycobactin Fe loading reaction spontaneous
   Carboxymycobactin T (R=8 carbon, final carbon is carboxyl group) + Iron (Fe3+) => Iron(III) chelated carboxymycobactin T (R=8 carbon, final carbon is carboxyl group)  (extracellular space)
   Genes: PP_s0001

8. carboxymycobactin reductase fmn
   2 Iron(III) chelated carboxymycobactin T (R=8 carbon, final carbon is carboxyl group) + Reduced FMN => 2 Carboxymycobactin T (R=8 carbon, final carbon is carboxyl group) + 2 Fe2+ + FMN + 2 H+  (cytosol)

9. iron transport from ferric dicitrate via ABC system periplasm
   ATP [cytosol] + Fe(III)dicitrate [compartment p] + H2O [cytosol] => ADP [cytosol] + Fe(III)dicitrate [cytosol] + H+ [cytosol] + Phosphate [cytosol]
   Genes: PP_2417 and PP_2416 and PP_2418

10. Ferric dicitrate chelation
   2 Citrate + Iron (Fe3+) <=> Fe(III)dicitrate  (cytosol)
   Genes: PP_s0001

11. Ferric dicitrate reductase frxr 42
   Ferredoxin (reduced form 4:2) + 2 Fe(III)dicitrate => 4 Citrate + Ferredoxin (oxidized form 4:2) + 2 Fe2+  (cytosol)
   Genes: PP_1638

12. ferredoxin oxidoreductase
   Ferredoxin (reduced form 4:2) + H+ + NADP+ <=> Ferredoxin (oxidized form 4:2) + NADPH  (cytosol)
   Genes: (PP_1625 and PP_1638) or (PP_1625 and PP_4646)

13. ferredoxin oxidoreductase
   Ferredoxin (reduced form 4:2) + H+ + NAD+ <=> Ferredoxin (oxidized form 4:2) + NADH  (cytosol)
   Genes: PP_1625 and PP_4646

14. Ferric dicitrate reductase frxr 22
   Ferredoxin oxided form 2Fe 2S + Fe(III)dicitrate => 2 Citrate + Ferredoxin oxided form 2Fe 2S + Fe2+  (cytosol)
   Genes: PP_0847 and PP_4646

15. ferredoxin oxidoreductase
   2 Ferredoxin oxided form 2Fe 2S + H+ + NADP+ <=> 2 Ferredoxin oxided form 2Fe 2S + NADPH  (cytosol)
   Genes: PP_0847 and PP_4646

16. ferredoxin oxidoreductase
   2 Ferredoxin oxided form 2Fe 2S + H+ + NAD+ <=> 2 Ferredoxin oxided form 2Fe 2S + NADH  (cytosol)
   Genes: PP_0847 and PP_4646

17. Ferric dicitrate reductase fmn
   2 Fe(III)dicitrate + Reduced FMN => 4 Citrate + 2 Fe2+ + FMN + 2 H+  (cytosol)
   Genes: PP_1638 or PP_4646

18. Ferric dicitrate reductase flxr
   Fe(III)dicitrate + Flavodoxin reduced => 2 Citrate + Fe2+ + Flavodoxin semi oxidized  (cytosol)
   Genes: PP_1638 and PP_4628

19. flavodoxin reductase NADPH
   2 Flavodoxin semi oxidized + NADPH => 2 Flavodoxin reduced + H+ + NADP+  (cytosol)
   Genes: PP_1638 and PP_4628
   MetaNetX MNXR99599

20. Ferrypyoverdine dissociation reduction
   Ferrypyoverdine <=> Fe2+ + Pyoverdine  (compartment p)

21. Ferrypyoverdine dissociation reduction Pputida specific
   2 Ferrypyoverdine P putida KT2440 specific + Reduced pyrroloquinoline-quinone <=> 2 Fe2+ + 2 H+ + Pyrroloquinoline-quinone + 2 Pyoverdine P putida specific  (compartment p)

22. Pyoverdine export system
   ATP [cytosol] + H2O [cytosol] + Pyoverdine P putida specific [compartment p] => ADP [cytosol] + H+ [cytosol] + Phosphate [cytosol] + Pyoverdine P putida specific [extracellular space]
   Genes: PP_4211 and PP_4209 and PP_4210

23. Ferripyoverdine complex formation P putida KT2440 specific
   Iron (Fe3+) + Pyoverdine P putida specific <=> Ferrypyoverdine P putida KT2440 specific  (extracellular space)
   Genes: PP_s0001

24. Pyoverdine export system
   ATP [cytosol] + H2O [cytosol] + Pyoverdine [compartment p] => ADP [cytosol] + H+ [cytosol] + Phosphate [cytosol] + Pyoverdine [extracellular space]
   Genes: PP_4211 and PP_4209 and PP_4210

25. Ferripyoverdine complex formation
   Iron (Fe3+) + Pyoverdine <=> Ferrypyoverdine  (extracellular space)
   Genes: PP_s0001

26. mycobactin transport via ABC system periplasm
   ATP [cytosol] + Iron III chelated mycobactin T [compartment p] + H2O [cytosol] => ADP [cytosol] + Iron III chelated mycobactin T [cytosol] + H+ [cytosol] + Phosphate [cytosol]
   Genes: PP_2417 and PP_2416 and PP_2418

27. mycobactin reductase fadh
   FADH2 + 2 Iron III chelated mycobactin T => FAD + 2 Fe2+ + 2 H+ + 2 Mycobactin T  (cytosol)

28. mycobactin secretion to periplasm
   H+ [compartment p] + Mycobactin T [cytosol] => H+ [cytosol] + Mycobactin T [compartment p]

29. mycobactin secretion to extracellular
   H+ [compartment p] + Mycobactin T [compartment p] => H+ [cytosol] + Mycobactin T [extracellular space]

30. mycobactin Fe loading reaction spontaneous
   Iron (Fe3+) + Mycobactin T => Iron III chelated mycobactin T  (extracellular space)
   Genes: PP_s0001

31. mycobactin reductase fmn
   2 Iron III chelated mycobactin T + Reduced FMN => 2 Fe2+ + FMN + 2 H+ + 2 Mycobactin T  (cytosol)

32. L ornithine 5 monooxygenase
   NADH + O2 + Ornithine => H2O + N5 hydroxyL ornithine + NAD+  (cytosol)
   Genes: pvdA [PP_3796]

33. Pyoverdine maduration I
   Ferribactin Pputida KT2440 specific => Pyoverdine precursor I  (compartment p)
   Genes: PP_4214 and PP_4215 and PP_4212

34. Pyoverdine maduration 2
   Pyoverdine precursor I => Pyoverdine P putida specific  (compartment p)
   Genes: PP_4213

Genes: PP_4222, PP_2417, PP_2416, PP_2418, PP_s0001, PP_4219, PP_4243, PP_4221, PP_4220, PP_1638, PP_0847, PP_4646, PP_4628, PP_1625, pvdA, PP_4211, PP_4209, PP_4210, PP_4214, PP_4215, PP_4212, PP_4213